One subsystem of CL_bin_1_pep (JianfengLiu1/Biohydrogen_GEMs_iMeta), a genome-scale metabolic model of an organism or community that the file does not name: 16 reactions and 9 genes.
The model file names no subsystems; reactions are grouped by the subsystem or pathway that their identifiers have in BiGG, VMH, KEGG or MetaCyc, so a group may be only a fragment of its pathway.

1. Calcium / sodium antiporter (1:1)
   Calcium [cytosol] + Sodium [periplasm] <=> Calcium [periplasm] + Sodium [cytosol]
   Genes: CL_bin_1_GM000875
   Rhea 29255, 29256; MetaNetX MNXR96460

2. Cyanide sulfurtransferase (periplasmic), EC 2.8.1.1
   Hydrogen cyanide + Thiosulfate => H+ + Sulfite + Thiocyanate  (periplasm)
   Rhea 16881, 16882; KEGG R01931; MetaNetX MNXR138187

3. Dicitrate Fe(III) binding (spontaneous)
   2 Citrate + Iron (Fe3+) => Fe(III)dicitrate  (extracellular space)
   Genes: none (spontaneous)

4. Hydrogen sulfide oxidation
   Hydrogen sulfide + 2 O2 => 2 H+ + Sulfate  (cytosol)
   Genes: none (spontaneous)
   MetaNetX MNXR100493

5. Sodium proton antiporter (H:NA is 2) (periplasm)
   2 H+ [periplasm] + Sodium [cytosol] => 2 H+ [cytosol] + Sodium [periplasm]
   Genes: CL_bin_1_GM001356
   Rhea 29251, 29252; MetaNetX MNXR101915

6. Sodium transport out via proton antiport (cytoplasm to periplasm)
   H+ [periplasm] + Sodium [cytosol] => H+ [cytosol] + Sodium [periplasm]
   Genes: CL_bin_1_GM002077
   Rhea 29419, 29420; MetaNetX MNXR101803

7. Ammonia reversible transport (periplasm)
   Ammonium [periplasm] <=> Ammonium [cytosol]
   Genes: none (spontaneous)
   Rhea 28747, 28748; MetaNetX MNXR101950

8. NO transport (diffusion)
   Nitric oxide [periplasm] <=> Nitric oxide [cytosol]
   Genes: none (spontaneous)
   MetaNetX MNXR101998

9. O2 transport via diffusion (periplasm)
   O2 [periplasm] <=> O2 [cytosol]
   Genes: none (spontaneous)
   MetaNetX MNXR102090

10. Zinc (Zn+2) transport out via proton antiport (periplasm)
   H+ [periplasm] + Zinc [cytosol] => H+ [cytosol] + Zinc [periplasm]
   Genes: CL_bin_1_GM000758
   Rhea 28839, 28840; MetaNetX MNXR105278

11. Cadmium (Cd+2) transport out via proton antiport (periplasm)
   Cadmium [cytosol] + H+ [periplasm] => Cadmium [periplasm] + H+ [cytosol]
   Genes: CL_bin_1_GM000758
   Rhea 28739, 28740; MetaNetX MNXR96497

12. Cadmium (+2) transport in via permease (no H+)
   Cadmium [periplasm] => Cadmium [cytosol]
   Rhea 28707, 28708; MetaNetX MNXR96499

13. Potassium transport in via proton symport (periplasm)
   H+ [periplasm] + Potassium [periplasm] => H+ [cytosol] + Potassium [cytosol]
   Genes: CL_bin_1_GM001456 or (CL_bin_1_GM001456 and CL_bin_1_GM001458)
   Rhea 28490, 28491; MetaNetX MNXR100951

14. Potassium transport out via proton antiport (periplasm)
   H+ [periplasm] + Potassium [cytosol] => H+ [cytosol] + Potassium [periplasm]
   Genes: CL_bin_1_GM000743
   Rhea 29467, 29468; MetaNetX MNXR100939

15. Magnesium (Mg+2) transport in/out via proton antiport (periplasm)
   2 H+ [periplasm] + Magnesium [cytosol] => 2 H+ [cytosol] + Magnesium [periplasm]
   MetaNetX MNXR101508

16. Magnesium (Mg+2) ABC transporter (ubtake, periplasm), EC 3.6.3.2
   ATP [cytosol] + H2O [cytosol] + Magnesium [periplasm] => ADP [cytosol] + H+ [cytosol] + Magnesium [cytosol] + Phosphate [cytosol]
   Genes: CL_bin_1_GM000934 and CL_bin_1_GM001412
   Rhea 10260, 10261; MetaNetX MNXR101505

Genes: CL_bin_1_GM000875, CL_bin_1_GM000758, CL_bin_1_GM001456, CL_bin_1_GM001458, CL_bin_1_GM000743, CL_bin_1_GM000934, CL_bin_1_GM001412, CL_bin_1_GM001356, CL_bin_1_GM002077

Subsystem: Inorganic Ion Transport and Metabolism